One subsystem of AGORA2 Streptococcus agalactiae 09mas018883, a genome-scale metabolic model of Streptococcus agalactiae 09mas018883, version 2.01: 16 reactions and 12 genes.

- S-Adenosyl-L-methionine + zymosterol <-> S-Adenosyl-L-homocysteine + Fecosterol + H+ in the cytosol. S-Adenosyl-L-methionine:zymosterol C-methyltransferase, encoded by WP_000158597.1 or BSA_RS06855.
- S-Adenosyl-L-methionine + Cycloartenol <-> 24-Methylenecycloartanol + S-Adenosyl-L-homocysteine + H+ in the cytosol. S-Adenosyl-L-methionine: Cycloartenol Methyltransferase, encoded by WP_000158597.1 or BSA_RS06855.
- S-Adenosyl-L-methionine + Apigenin <-> Acacetin + S-Adenosyl-L-homocysteine + H+ in the cytosol. S-Adenosyl-L-methionine:5,7,4-trihydroxyflavone 4-O-methyltransferase, encoded by WP_000244914.1 or BSA_RS08955.
- Caffeoyl-CoA + Pelargonidin 3,5-di-beta-D-glucoside <-> CoA + H+ + Pelargonidin 3-glucoside 5-caffeoylglucoside in the cytosol. hydroxycinnamoyl-CoA:anthocyanidin 3,5-diglucoside 5-O-glucoside-6-O-hydroxycinnamoyltransferase, encoded by BSA_RS07925.
- Caffeoyl-CoA + Delphinidin 3,5-diglucoside <-> CoA + Delphinidin 3-glucoside 5-caffoyl-glucoside + H+ in the cytosol. hydroxycinnamoyl-CoA:anthocyanidin 3,5-diglucoside 5-O-glucoside-6-O-hydroxycinnamoyltransferase, encoded by BSA_RS07925.
- 4-coumaroyl-CoA(4-) + Pelargonidin 3,5-di-beta-D-glucoside <-> Pelargonidin 3-O-beta-D-glucoside 5-O-(6-coumaroyl-beta-D-glucoside) + CoA in the cytosol. hydroxycinnamoyl-CoA:anthocyanidin 3,5-diglucoside 5-O-glucoside-6-O-hydroxycinnamoyltransferase, encoded by BSA_RS07925.
- 4-coumaroyl-CoA(4-) + Delphinidin 3,5-diglucoside <-> Delphinidin 3-O-beta-D-glucoside 5-O-(6-coumaroyl-beta-D-glucoside) + CoA in the cytosol. hydroxycinnamoyl-CoA:anthocyanidin 3,5-diglucoside 5-O-glucoside-6-O-hydroxycinnamoyltransferase, encoded by BSA_RS07925.
- Caffeoyl-CoA + Cyanin <-> Cyanidin 3-glucoside 5-caffeoylglucoside + CoA + H+ in the cytosol. hydroxycinnamoyl-CoA:anthocyanidin 3,5-diglucoside 5-O-glucoside-6-O-hydroxycinnamoyltransferase, encoded by BSA_RS07925.
- 4-coumaroyl-CoA(4-) + Cyanin <-> Cyanidin 3-O-beta-D-glucoside 5-O-(6-coumaroyl-beta-D-glucoside) + CoA in the cytosol. hydroxycinnamoyl-CoA:anthocyanidin 3,5-diglucoside 5-O-glucoside-6-O-hydroxycinnamoyltransferase, encoded by BSA_RS07925.
- NAD+ + (R)-Mandelate <-> Benzoylformate + H+ + NADH in the cytosol. (R)-mandelate:NAD+ 2-oxidoreductase, encoded by WP_000542448.1 or BSA_RS05530.
- H2O + NAD+ + (R)-(+)-Citronellal <-> Citronellate + 2 H+ + NADH in the cytosol. (R)-(+)-Citronellal:NAD+ Oxidoreductase, encoded by BSA_RS05530 or WP_000542448.1.
- H2O + NAD+ + (S)-3,7-Dimethyloct-6-enal <-> Citronellate + 2 H+ + NADH in the cytosol. (S)-(-)-Citronellal:NAD+ Oxidoreductase, encoded by BSA_RS05530 or WP_000542448.1.
- NADP+ + Thiomorpholine 3-carboxylate <-> 3,4-Dehydrothiomorpholine-3-carboxylate + H+ + NADPH in the cytosol. thiomorpholine-3-carboxylate:NADP+ 5,6-oxidoreductase, encoded by WP_000673645.1 or QOR44_RS05405 [WP_000766628.1].
- NAD+ + Thiomorpholine 3-carboxylate <-> 3,4-Dehydrothiomorpholine-3-carboxylate + H+ + NADH in the cytosol. thiomorpholine-3-carboxylate:NAD+ 5,6-oxidoreductase, encoded by WP_000673645.1 or QOR44_RS05405 [WP_000766628.1].
- Violaxanthin <-> Neoxanthin in the cytosol. violaxanthin-neoxanthin isomerase (epoxide-opening), encoded by BSA_RS04180 or WP_000675284.1 or WP_000049272.1.
- 9-cis-Neoxanthin <-> 9-cis-Violaxanthin in the cytosol. violaxanthin-neoxanthin isomerase (epoxide-opening), encoded by WP_000049272.1 or WP_000675284.1 or BSA_RS04180.

Subsystem: Flavonoid, isoflavonoid, and polyphenol metabolism